KBase model GCF_000011345.1: Amino sugar and nucleotide sugar metabolism
Organism: Thermosynechococcus vestitus BP-1
12 reactions and 10 genes.
The model file names no subsystems; reactions are grouped by the subsystem or pathway that their identifiers have in BiGG, VMH, KEGG or MetaCyc, so a group may be only a fragment of its pathway.

1. N-Acetyl-D-glucosamine-6-phosphate amidohydrolase, EC 3.5.1.25
   H2O + N-Acetyl-D-glucosamine 6-phosphate <=> Acetate + D-Glucosamine phosphate  (cytosol)
   Genes: tll2093
   KEGG R02059

2. D-Glucosamine 1-phosphate 1,6-phosphomutase, EC 5.4.2.10
   D-Glucosamine1-phosphate <=> D-Glucosamine phosphate  (cytosol)
   Genes: tll1772
   KEGG R02060

3. N-Acetyl-D-glucosamine 6-phosphate 2-epimerase, EC 5.1.3.9
   N-Acetyl-D-glucosamine 6-phosphate <=> N-Acetylmannosamine 6-phosphate  (cytosol)
   Genes: tlr2260
   KEGG R02087

4. UDP-6-sulfo-6-deoxyglucose sulfohydrolase, EC 3.13.1.1
   UDP-glucose + Sulfite <=> H2O + UDP-6-sulfoquinovose  (cytosol)
   Genes: tll0398
   KEGG R05775

5. UDP-N-acetylmuramate:NADP+ oxidoreductase, EC 1.1.1.158, 1.3.1.98
   NADP + UDP-MurNAc <=> NADPH + H+ + UDP-N-acetylglucosamine enolpyruvate  (cytosol)
   Genes: tll0370
   KEGG R03192

6. Phosphoenolpyruvate:UDP-N-acetyl-D-glucosamine 1-carboxyvinyl-transferase, EC 2.5.1.7
   UDP-N-acetylglucosamine + Phosphoenolpyruvate <=> Phosphate + UDP-N-acetylglucosamine enolpyruvate  (cytosol)
   Genes: tll0780
   KEGG R00660

7. chitobiose N-acetylglucosaminohydrolase, EC 3.2.1.52
   H2O + Chitobiose => 2 N-Acetyl-D-glucosamine  (cytosol)
   Genes: tll1043
   KEGG R00022

8. Acetyl-CoA:D-glucosamine-1-phosphate N-acetyltransferase, EC 2.3.1.157
   Acetyl-CoA + D-Glucosamine1-phosphate => CoA + H+ + N-Acetyl-D-glucosamine1-phosphate  (cytosol)
   Genes: tlr0393
   KEGG R05332

9. UTP:N-acetyl-alpha-D-glucosamine-1-phosphate uridylyltransferase, EC 2.7.7.23
   UTP + N-Acetyl-D-glucosamine1-phosphate <=> PPi + UDP-N-acetylglucosamine  (cytosol)
   Genes: tlr0393
   KEGG R00416

10. UDP-N-acetyl-D-glucosamine 2-epimerase, EC 3.2.1.183, 5.1.3.14
   H2O + UDP-N-acetylglucosamine => UDP + N-Acetyl-D-mannosamine  (cytosol)
   Genes: tll2040
   KEGG R00414

11. UDP-N-acetyl-D-glucosamine 4-epimerase, EC 5.1.3.2, 5.1.3.7
   UDP-N-acetylglucosamine <=> UDP-N-acetyl-D-galactosamine  (cytosol)
   Genes: tlr2206
   KEGG R00418

12. UDP-N-acetyl-D-glucosamine 2-epimerase, EC 5.1.3.14
   UDP-N-acetylglucosamine <=> UDP-N-acetyl-D-mannosamine  (cytosol)
   Genes: tll2040
   KEGG R00420